Anaplerotic Reactions in an organism or community that the file does not name
Subsystem of SRR9220161.asm1 (Gibbons-Lab/2021_microbiome_course_data), a genome-scale metabolic model of an organism or community that the file does not name. It holds 8 reactions and 11 genes.
The model file names no subsystems; reactions are grouped by the subsystem or pathway that their identifiers have in BiGG, VMH, KEGG or MetaCyc, so a group may be only a fragment of its pathway.

1. Isocitrate lyase (ICL), EC 4.1.3.1
   Isocitrate => Glyoxylate + Succinate  (cytosol)
   Genes: k141_84_13

2. Malate synthase (MALS), EC 2.3.3.9
   Acetyl-CoA + Glyoxylate + H2O => CoA + H+ + L-Malate  (cytosol)
   Genes: k141_39_7 or k141_84_14

3. Malic enzyme (NAD) (ME1), EC 1.1.1.38, 1.1.1.39
   L-Malate + NAD+ => CO2 + NADH + Pyruvate  (cytosol)
   Genes: k141_129_4 or k141_156_11

4. Malic enzyme (NADP) (ME2), EC 1.1.1.40
   L-Malate + NADP+ => CO2 + NADPH + Pyruvate  (cytosol)
   Genes: k141_129_4 or k141_156_11

5. Inorganic diphosphatase (PPA), EC 3.6.1.1
   H2O + Diphosphate => H+ + 2 Phosphate  (cytosol)
   Genes: k141_129_45 or k141_193_25 or k141_273_95 or k141_56_90

6. Inorganic triphosphatase (PPA2), EC 3.6.1.25
   H2O + Inorganic triphosphate => H+ + Phosphate + Diphosphate  (cytosol)
   Genes: k141_129_45 or k141_56_90

7. Phosphoenolpyruvate carboxylase (PPC), EC 4.1.1.31
   CO2 + H2O + Phosphoenolpyruvate => H+ + Oxaloacetate + Phosphate  (cytosol)
   Genes: k141_13_61

8. Phosphoenolpyruvate carboxykinase (PPCK), EC 4.1.1.49
   ATP + Oxaloacetate => ADP + CO2 + Phosphoenolpyruvate  (cytosol)
   Genes: k141_194_60